MetaCyc:pyrimidine ribonucleotides interconversion in an organism or community that the file does not name
Subsystem of Model Exported from COBRA Toolbox (emilpaulitz/PCM), a genome-scale metabolic model of an organism or community that the file does not name. It holds 6 reactions and 2 genes.

1. ATP:UDP phosphotransferase (R00156), EC 2.7.4.6
   Adenosine 5-triphosphate + Uridine diphosphate + 0.00284732 prot_G01365 → Adenosine 5-diphosphate + Uridine triphosphate  (chloroplast)
   Genes: ATZin9_5G61400
   Rhea 25098, 25099; KEGG R00156; MetaNetX MNXR188501

2. ATP:UMP phosphotransferase (reversible) (R00158_REV), EC 2.7.4.14, 2.7.4.22
   Adenosine 5-diphosphate + Uridine diphosphate + 1.17539 prot_Q9LSA9 → Adenosine 5-triphosphate + Uridine 5-phosphate  (chloroplast)
   Genes: At3g18680
   Rhea 24400, 24401; KEGG R00158; MetaNetX MNXR188974

3. ATP:UMP phosphotransferase (R00158), EC 2.7.4.14, 2.7.4.22
   Adenosine 5-triphosphate + Uridine 5-phosphate + 1.17539 prot_Q9LSA9 → Adenosine 5-diphosphate + Uridine diphosphate  (chloroplast)
   Genes: At3g18680
   Rhea 24400, 24401; KEGG R00158; MetaNetX MNXR188974

4. ATP:CMP phosphotransferase (reversible) (R00512_REV), EC 2.7.4.14, 2.7.4.25
   Adenosine 5-diphosphate + CDP + 0.447453 prot_standard → Adenosine 5-triphosphate + Cytidine 5-monophosphate  (chloroplast)
   Rhea 11600, 11601; KEGG R00512; MetaNetX MNXR190870
   Note: Imported from aragem model, gpr from Uniprot

5. ATP:CMP phosphotransferase (R00512), EC 2.7.4.14, 2.7.4.25
   Adenosine 5-triphosphate + Cytidine 5-monophosphate + 0.447453 prot_standard → Adenosine 5-diphosphate + CDP  (chloroplast)
   Rhea 11600, 11601; KEGG R00512; MetaNetX MNXR190870
   Note: Imported from aragem model, gpr from Uniprot

6. ATP:CDP phosphotransferase (R00570), EC 2.7.4.6
   Adenosine 5-triphosphate + CDP + 0.00284732 prot_G01365 → Adenosine 5-diphosphate + Cytidine triphosphate  (chloroplast)
   Genes: ATZin9_5G61400
   Rhea 25237, 25238; KEGG R00570; MetaNetX MNXR188503

Genes: ATZin9_5G61400, At3g18680